Pathway: Two-component system - Candidatus Saccharibacteria bacterium GW2011_GWC2_44_17
KEGG pathway sbag02020
Organism: Candidatus Saccharibacteria bacterium GW2011_GWC2_44_17 (Prokaryotes > Bacteria > Bacteria incertae sedis > unclassified Saccharibacteria)
Derived from the reference map by orthology, which does not show that the pathway is active here.
Only part of this genome's gene assignments is listed here.
Class: Environmental Information Processing > Signal transduction

Two-component signal transduction systems enable bacteria to sense, respond, and adapt to changes in their environment or in their intracellular state. Each two-component system consists of a sensor protein-histidine kinase (HK) and a response regulator (RR). In the prototypical two-component pathway, the sensor HK phosphorylates its own conserved His residue in response to a signal(s) in the environment. Subsequently, the phosphoryl group of HK is transferred onto a specific Asp residue on the RR. The activated RR can then effect changes in cellular physiology, often by regulating gene expression. Two-component pathways thus often enable cells to sense and respond to stimuli by inducing changes in transcription.

Genes
* dnaA (UW38_C0001G0746): chromosomal replication initiator protein [K02313]
* UW38_C0001G0205: peptidase M15B and M15C DD-carboxypeptidase VanY/endolysin [K07260; EC 3.4.17.14]
* UW38_C0001G1099: putative PAS/PAC sensor protein [K07652; EC 2.7.13.3]
